One subsystem of reduced_model_S39 (LewisLabUCSD/iCHO3K), a genome-scale metabolic model of an organism or community that the file does not name: 14 reactions and 17 genes.

reaction | equation | compartment | EC | gene rule | PMID
UDP-GlcNAc:betaGal beta-1,3-N-acetylglucosaminyltransferase 5 | udp-n-acetyl-d-glucosamine + galactosyl glucosyl ceramide → proton + udp c9h11n2o12p2 + n-acetyl-beta-d-glucosaminyl-(1->3)-beta-d-galactosyl-(1->4)-beta-d-glucosylceramide | Golgi apparatus | - | B3gnt5 | -
Beta galactosyltransferase | udpgalactose + n-acetyl-beta-d-glucosaminyl-(1->3)-beta-d-galactosyl-(1->4)-beta-d-glucosylceramide → proton + udp c9h11n2o12p2 + lc4cer | Golgi apparatus | - | B3galt1 or B3galt2 | -
ST3 beta-galactoside alpha-2,3-sialyltransferase 3 | lc4cer + cmp-n-acetylneuraminate → proton + (gal)3 (glc)1 (glcnac)1 (cer)1 + cmp c9h12n3o8p | Golgi apparatus | - | St3gal3 | -
fucosyltransferase 3 (galactoside 3(4)-L-fucosyltransferase, Lewis blood group included) 1 | gdp-l-fucose + (gal)3 (glc)1 (glcnac)1 (cer)1 → proton + gdp c10h12n5o11p2 + iv3-a-neu5ac,iii4-a-fuc-lc4cer | Golgi apparatus | - | Fut | -
UDP-GlcNAc:betaGal beta-1,3-N-acetylglucosaminyltransferase 3, Golgi apparatus | udpgalactose + n-acetyl-beta-d-glucosaminyl-(1->3)-beta-d-galactosyl-(1->4)-beta-d-glucosylceramide → proton + udp c9h11n2o12p2 + lactoneotetraosylceramide | Golgi apparatus | - | B4galt1 or B4galt2 or B4galt3 or B4galt4 or B3gnt3 | -
UDP-GlcNAc:betaGal beta-1,3-N-acetylglucosaminyltransferase 1 | lactoneotetraosylceramide + udp-n-acetyl-d-glucosamine → proton + udp c9h11n2o12p2 + nlc5cer | Golgi apparatus | - | B3gnt2 or B3gnt4 or B3gnt3 | -
UDP-GlcNAc:betaGal beta-1,3-N-acetylglucosaminyltransferase 3, Golgi apparatus | udpgalactose + nlc5cer → proton + udp c9h11n2o12p2 + nLc6Cer | Golgi apparatus | - | B4galt1 or B4galt3 or B4galt4 or B3gnt3 | -
UDP-GlcNAc:betaGal beta-1,3-N-acetylglucosaminyltransferase 1 | udp-n-acetyl-d-glucosamine + nLc6Cer → proton + udp c9h11n2o12p2 + nlc7cer | Golgi apparatus | - | B3gnt2 | -
UDP-GlcNAc:betaGal beta-1,3-N-acetylglucosaminyltransferase 3, Golgi apparatus | udpgalactose + nlc7cer → proton + udp c9h11n2o12p2 + (Gal)4 (Glc)1 (GlcNAc)3 (Cer)1 | Golgi apparatus | - | B3galt1 or B3galt2 or B3galt5 or B3gnt3 | -
Alpha-(1,3)-fucosyltransferase | (Gal)4 (Glc)1 (GlcNAc)3 (Cer)1 + gdp-l-fucose → proton + gdp c10h12n5o11p2 + (gal)4 (glc)1 (glcnac)3 (lfuc)1 (cer)1 | Golgi apparatus | - | Fut9 | -
Alpha-(1,3)-fucosyltransferase | gdp-l-fucose + (gal)4 (glc)1 (glcnac)3 (lfuc)1 (cer)1 → proton + gdp c10h12n5o11p2 + (gal)4 (glc)1 (glcnac)3 (lfuc)2 (cer)1 (13-14) | Golgi apparatus | - | Fut9 | -
Alpha-(1,3)-fucosyltransferase | gdp-l-fucose + (gal)4 (glc)1 (glcnac)3 (lfuc)2 (cer)1 (13-14) → proton + gdp c10h12n5o11p2 + (gal)4 (glc)1 (glcnac)3 (lfuc)3 (cer)1 (13 - 14) | Golgi apparatus | - | Fut9 | -
Type 2 lactosamine alpha-2,3-sialyltransferase | lactoneotetraosylceramide + cmp-n-acetylneuraminate → proton + alpha-n-acetylneuraminosyl-(2->3)-beta-d-galactosyl-(1->4)-n-acetyl-beta-d-glucosaminyl-(1->3)-beta-d-galactosyl-(1->4)-beta-d-glucosylceramide(1-) + cmp c9h12n3o8p | Golgi apparatus | 2.4.99.10 | St3gal6 or St3gal3 | -
Alpha-2,8-sialyltransferase 8E | alpha-n-acetylneuraminosyl-(2->3)-beta-d-galactosyl-(1->4)-n-acetyl-beta-d-glucosaminyl-(1->3)-beta-d-galactosyl-(1->4)-beta-d-glucosylceramide(1-) + cmp-n-acetylneuraminate → proton + cmp c9h12n3o8p + 3',8'-ld1 | Golgi apparatus | - | St8sia5 or St8sia6 | -

Subsystem: BLOOD GROUP SYNTHESIS